Pantoea.dispersa_29_model (LanCong07/maize): Folate Metabolism
Organism: Pantoea dispersa
3 reactions and 1 gene.
The model file names no subsystems; reactions are grouped by the subsystem or pathway that their identifiers have in BiGG, VMH, KEGG or MetaCyc, so a group may be only a fragment of its pathway.

reaction | equation | compartment | EC | gene rule | PMID
GLYCL: Glycine Cleavage System | Glycine + NAD+ + 5,6,7,8-Tetrahydrofolate -> CO2 + 5,10-Methylenetetrahydrofolate + NADH + Ammonium | cytosol | 1.4.4.2, 1.8.1.4, 2.1.2.10 | bin1_fa_13 | -
MTHFD: Methylenetetrahydrofolate dehydrogenase (NADP) | 5,10-Methylenetetrahydrofolate + NADP+ <-> 5,10-Methenyltetrahydrofolate + NADPH | cytosol | 1.5.1.5 | - | -
MTHFC: Methenyltetrahydrofolate cyclohydrolase | H2O + 5,10-Methenyltetrahydrofolate <-> 10-Formyltetrahydrofolate + H+ | cytosol | 1.5.1.15, 3.5.4.9 | - | -